Amino sugar and nucleotide sugar metabolism in Firmicutes bacterium CAG:95
Subsystem of 1262988.0 (lanl/friendlyNets), a genome-scale metabolic model of Firmicutes bacterium CAG:95. It holds 14 reactions and 15 genes.
The model file names no subsystems; reactions are grouped by the subsystem or pathway that their identifiers have in BiGG, VMH, KEGG or MetaCyc, so a group may be only a fragment of its pathway.

reaction | equation | compartment | EC | gene rule | PMID
rxn01750_c0: CDPglucose 4,6-hydro-lyase | CDP-glucose => CDP-4-dehydro-6-deoxy-D-glucose + H2O | cytosol | 4.2.1.45 | CDF07756.1 | -
rxn01484_c0: N-Acetyl-D-glucosamine-6-phosphate amidohydrolase | N-Acetyl-D-glucosamine 6-phosphate + H2O <=> Acetate + D-Glucosamine phosphate | cytosol | 3.5.1.25 | CDF08291.1 or CDF06037.1 | -
rxn00552_c0: D-glucosamine-6-phosphate aminohydrolase (ketol isomerizing) | H2O + D-Glucosamine phosphate => NH3 + D-fructose-6-phosphate | cytosol | 3.5.99.6 | CDF06038.1 | -
rxn01485_c0: D-Glucosamine 1-phosphate 1,6-phosphomutase | D-Glucosamine1-phosphate <=> D-Glucosamine phosphate | cytosol | 5.4.2.10 | CDF07682.1 or CDF08088.1 | -
rxn02285_c0: UDP-N-acetylmuramate:NADP+ oxidoreductase | NADP + UDP-MurNAc <=> UDP-N-acetylglucosamine enolpyruvate + NADPH + H+ | cytosol | 1.1.1.158, 1.3.1.98 | CDF08160.1 | -
rxn00016_c0: chitobiose N-acetylglucosaminohydrolase | Chitobiose + H2O => 2 N-Acetyl-D-glucosamine | cytosol | 3.2.1.52 | CDF06299.1 | -
rxn00897_c0: N-acetyl-D-glucosamine 2-epimerase | N-Acetyl-D-glucosamine <=> N-Acetyl-D-mannosamine | cytosol | 2.7.1.59, 5.1.3.8 | CDF07705.1 | -
rxn01316_c0: phosphoenolpyruvate:N-acetyl-D-mannosamine C-(1-carboxyvinyl)transferase (phosphate-hydrolysing, 2-carboxy-2-oxoethyl-forming) | N-Acetyl-D-mannosamine + H2O + Phosphoenolpyruvate => Neu5Ac + Phosphate | cytosol | 2.5.1.56, 4.1.3.19 | CDF07770.1 | -
rxn03638_c0: Acetyl-CoA:D-glucosamine-1-phosphate N-acetyltransferase | D-Glucosamine1-phosphate + Acetyl-CoA => N-Acetyl-D-glucosamine1-phosphate + CoA + H+ | cytosol | 2.3.1.157 | CDF08345.1 | -
rxn00293_c0: UTP:N-acetyl-alpha-D-glucosamine-1-phosphate uridylyltransferase | UTP + N-Acetyl-D-glucosamine1-phosphate => PPi + UDP-N-acetylglucosamine | cytosol | 2.7.7.23 | CDF08345.1 or CDF06179.1 | -
rxn00461_c0: Phosphoenolpyruvate:UDP-N-acetyl-D-glucosamine 1-carboxyvinyl-transferase | UDP-N-acetylglucosamine + Phosphoenolpyruvate => Phosphate + UDP-N-acetylglucosamine enolpyruvate | cytosol | 2.5.1.7 | CDF06202.1 or CDF08120.1 | -
rxn00298_c0: UDP-N-acetyl-D-glucosamine:NAD+ 6-oxidoreductase | H2O + 2 NAD + UDP-N-acetylglucosamine <=> UDP-N-acetyl-D-glucosaminouronate + 2 NADH + 3 H+ | cytosol | 1.1.1.136 | CDF06105.1 | -
rxn00295_c0: UDP-N-acetyl-D-glucosamine 4-epimerase | UDP-N-acetylglucosamine => UDP-N-acetyl-D-galactosamine | cytosol | 5.1.3.2, 5.1.3.7 | - | -
rxn00297_c0: UDP-N-acetyl-D-glucosamine 2-epimerase | UDP-N-acetylglucosamine => UDP-N-acetyl-D-mannosamine | cytosol | 5.1.3.14 | - | -